Purine metabolism in Limosilactobacillus vaginalis
Subsystem of Limosilactobacillus_vaginalis_MAG_01__testmultiplegenomes.RAST.fbamodel (TheMEMOLab/SalmonMicrobialGenomeAtlas_SMGA), a genome-scale metabolic model of Limosilactobacillus vaginalis. It holds 45 reactions and 35 genes.
The model file names no subsystems; reactions are grouped by the subsystem or pathway that their identifiers have in BiGG, VMH, KEGG or MetaCyc, so a group may be only a fragment of its pathway.

- ATP + AMP + H+ <-> 2 ADP in the cytosol_0. ATP:AMP phosphotransferase (EC 2.7.4.3), encoded by Limosilactobacillus_vaginalis_MAG_01__testmultiplegenomes.RAST.CDS.768.
- 5-Hydroxy-2-oxo-4-ureido-2,5-dihydro-1H-imidazole-5-carboxylate -> CO2 + (R)-Allantoin in the cytosol_0. rxn04457, encoded by unknown gene.
- H2O + L-Glutamine + PRPP -> PPi + L-Glutamate + H+ + 5-Phosphoribosylamine in the cytosol_0. 5 phosphoribosylamine diphosphate phospho alpha D ribosyltransferase glutamate amidating (EC 2.4.2.14), encoded by Limosilactobacillus_vaginalis_MAG_01__testmultiplegenomes.RAST.CDS.417.
- ATP + Glycine + 5-Phosphoribosylamine -> ADP + Phosphate + H+ + GAR in the cytosol_0. 5-Phospho-D-ribosylamine:glycine ligase (ADP-forming) (EC 6.3.4.13), encoded by Limosilactobacillus_vaginalis_MAG_01__testmultiplegenomes.RAST.CDS.421.
- 10-Formyltetrahydrofolate + GAR <-> H+ + Tetrahydrofolate + N-Formyl-GAR in the cytosol_0. 10 Formyltetrahydrofolate 5 phosphoribosylglycinamide formyltransferase (EC 2.1.2.2), encoded by Limosilactobacillus_vaginalis_MAG_01__testmultiplegenomes.RAST.CDS.419.
- 10-Formyltetrahydrofolate + AICAR <-> Tetrahydrofolate + FAICAR in the cytosol_0. 10 Formyltetrahydrofolate 5 phosphoribosyl 5 amino 4 imidazolecarboxamide formyltransferase (EC 2.1.2.3), encoded by Limosilactobacillus_vaginalis_MAG_01__testmultiplegenomes.RAST.CDS.420.
- H2O + IMP <-> FAICAR in the cytosol_0. IMP 1,2-hydrolase (decyclizing) (EC 2.1.2.3, 3.5.4.10), encoded by Limosilactobacillus_vaginalis_MAG_01__testmultiplegenomes.RAST.CDS.420.
- H2O + ATP + L-Glutamine + N-Formyl-GAR -> ADP + Phosphate + L-Glutamate + H+ + 5'-Phosphoribosylformylglycinamidine in the cytosol_0. 5 Phosphoribosylformylglycinamide L glutamine amido ligase ADP forming (EC 6.3.5.3), encoded by Limosilactobacillus_vaginalis_MAG_01__testmultiplegenomes.RAST.CDS.415 and Limosilactobacillus_vaginalis_MAG_01__testmultiplegenomes.RAST.CDS.414 and Limosilactobacillus_vaginalis_MAG_01__testmultiplegenomes.RAST.CDS.416.
- ATP + 5'-Phosphoribosylformylglycinamidine -> ADP + Phosphate + H+ + AIR in the cytosol_0. 2 Formamido N1 5 phosphoribosylacetamidine cyclo ligase ADP forming (EC 6.3.3.1), encoded by Limosilactobacillus_vaginalis_MAG_01__testmultiplegenomes.RAST.CDS.418.
- ATP + H2CO3 + AIR -> ADP + Phosphate + H+ + 5-phosphoribosyl-5-carboxyaminoimidazole in the cytosol_0. 5 amino 1 5 phospho D ribosylimidazole carbon dioxide ligase ADP forming (EC 6.3.4.18), encoded by Limosilactobacillus_vaginalis_MAG_01__testmultiplegenomes.RAST.CDS.406.
- 5-phosphoribosyl-5-carboxyaminoimidazole <-> 5'-Phosphoribosyl-4-carboxy-5-aminoimidazole in the cytosol_0. 5-carboxyamino-1-(5-phospho-D-ribosyl)imidazole carboxymutase (EC 5.4.99.18), encoded by Limosilactobacillus_vaginalis_MAG_01__testmultiplegenomes.RAST.CDS.405.
- ATP + L-Aspartate + 5'-Phosphoribosyl-4-carboxy-5-aminoimidazole -> ADP + Phosphate + H+ + SAICAR in the cytosol_0. 1 5 Phosphoribosyl 5 amino 4 carboxyimidazole L aspartate ligase ADP forming (EC 6.3.2.6), encoded by Limosilactobacillus_vaginalis_MAG_01__testmultiplegenomes.RAST.CDS.413.
- SAICAR <-> H+ + Fumarate + AICAR in the cytosol_0. 1 5 Phosphoribosyl 5 amino 4 N succinocarboxamide imidazole AMP lyase (EC 4.3.2.2), encoded by Limosilactobacillus_vaginalis_MAG_01__testmultiplegenomes.RAST.CDS.407.
- Adenylosuccinate <-> AMP + Fumarate in the cytosol_0. N6 1 2 dicarboxyethylAMP AMP lyase fumarate forming (EC 4.3.2.2), encoded by Limosilactobacillus_vaginalis_MAG_01__testmultiplegenomes.RAST.CDS.407 or Limosilactobacillus_vaginalis_MAG_01__testmultiplegenomes.RAST.CDS.407.
- ATP + GDP <-> ADP + GTP in the cytosol_0. ATP GDP phosphotransferase (EC 2.7.4.6), encoded by Limosilactobacillus_vaginalis_MAG_01__testmultiplegenomes.RAST.CDS.162.
- ATP + IDP <-> ADP + ITP in the cytosol_0. ATP IDP phosphotransferase (EC 2.7.4.6), encoded by Limosilactobacillus_vaginalis_MAG_01__testmultiplegenomes.RAST.CDS.162.
- ADP + trdrd -> H2O + dADP + trdox in the cytosol_0. 2 Deoxyadenosine 5 diphosphate oxidized thioredoxin 2 oxidoreductase (EC 1.17.4.1), encoded by Limosilactobacillus_vaginalis_MAG_01__testmultiplegenomes.RAST.CDS.529 and Limosilactobacillus_vaginalis_MAG_01__testmultiplegenomes.RAST.CDS.649 and Limosilactobacillus_vaginalis_MAG_01__testmultiplegenomes.RAST.CDS.648.
- ATP + H+ + dAMP <-> ADP + dADP in the cytosol_0. ATP dAMP phosphotransferase (EC 2.7.4.11, 2.7.4.3), encoded by Limosilactobacillus_vaginalis_MAG_01__testmultiplegenomes.RAST.CDS.768.
- Pyruvate + dATP <-> Phosphoenolpyruvate + H+ + dADP in the cytosol_0. dATP pyruvate 2 O phosphotransferase (EC 2.7.1.40), encoded by Limosilactobacillus_vaginalis_MAG_01__testmultiplegenomes.RAST.CDS.935.
- Pyruvate + dGTP <-> Phosphoenolpyruvate + H+ + dGDP in the cytosol_0. dGTP pyruvate 2 O phosphotransferase (EC 2.7.1.40), encoded by Limosilactobacillus_vaginalis_MAG_01__testmultiplegenomes.RAST.CDS.935.
- ATP + dGDP <-> ADP + dGTP in the cytosol_0. ATP dGDP phosphotransferase (EC 2.7.4.6), encoded by Limosilactobacillus_vaginalis_MAG_01__testmultiplegenomes.RAST.CDS.162.
- ATP + dADP <-> ADP + dATP in the cytosol_0. ATP dADP phosphotransferase (EC 2.7.4.6), encoded by Limosilactobacillus_vaginalis_MAG_01__testmultiplegenomes.RAST.CDS.162.
- Pyruvate + GTP -> GDP + Phosphoenolpyruvate + H+ in the cytosol_0. GTP pyruvate 2 O phosphotransferase (EC 2.7.1.40), encoded by Limosilactobacillus_vaginalis_MAG_01__testmultiplegenomes.RAST.CDS.935.
- ATP + GTP -> AMP + 2 H+ + Guanosine 5'-triphosphate,3'-diphosphate in the cytosol_0. ATP GTP 3 diphosphotransferase (EC 2.7.6.5), encoded by Limosilactobacillus_vaginalis_MAG_01__testmultiplegenomes.RAST.CDS.376.
- GDP + trdrd -> H2O + dGDP + trdox in the cytosol_0. 2 Deoxyguanosine 5 diphosphate oxidized thioredoxin 2 oxidoreductase (EC 1.17.4.1), encoded by (Limosilactobacillus_vaginalis_MAG_01__testmultiplegenomes.RAST.CDS.529 and Limosilactobacillus_vaginalis_MAG_01__testmultiplegenomes.RAST.CDS.649 and Limosilactobacillus_vaginalis_MAG_01__testmultiplegenomes.RAST.CDS.648) or Limosilactobacillus_vaginalis_MAG_01__testmultiplegenomes.RAST.CDS.96.
- ATP + dIDP <-> ADP + dITP in the cytosol_0. ATP dIDP phosphotransferase (EC 2.7.4.6), encoded by Limosilactobacillus_vaginalis_MAG_01__testmultiplegenomes.RAST.CDS.162.
- PRPP + HYXN -> PPi + H+ + IMP in the cytosol_0. IMP diphosphate phospho D ribosyltransferase (EC 2.4.2.8), encoded by Limosilactobacillus_vaginalis_MAG_01__testmultiplegenomes.RAST.CDS.34 or Limosilactobacillus_vaginalis_MAG_01__testmultiplegenomes.RAST.CDS.863.
- GTP + L-Aspartate + IMP -> Phosphate + GDP + 2 H+ + Adenylosuccinate in the cytosol_0. IMP:L-aspartate ligase (GDP-forming) (EC 6.3.4.4), encoded by Limosilactobacillus_vaginalis_MAG_01__testmultiplegenomes.RAST.CDS.700 or Limosilactobacillus_vaginalis_MAG_01__testmultiplegenomes.RAST.CDS.383.
- H2O + IMP -> Phosphate + Inosine in the cytosol_0. Inosine 5'-monophosphate phosphohydrolase (EC 3.1.3.5, 3.1.3.99), encoded by Limosilactobacillus_vaginalis_MAG_01__testmultiplegenomes.RAST.CDS.570 or Limosilactobacillus_vaginalis_MAG_01__testmultiplegenomes.RAST.CDS.664 or Limosilactobacillus_vaginalis_MAG_01__testmultiplegenomes.RAST.CDS.662.
- H2O + Inosine <-> D-Ribose + HYXN in the cytosol_0. Inosine ribohydrolase (EC 3.2.2.1, 3.2.2.2, 3.2.2.8), encoded by Limosilactobacillus_vaginalis_MAG_01__testmultiplegenomes.RAST.CDS.70.
- H2O + Xanthosine <-> D-Ribose + XAN in the cytosol_0. Xanthosine ribohydrolase (EC 3.2.2.1, 3.2.2.8), encoded by Limosilactobacillus_vaginalis_MAG_01__testmultiplegenomes.RAST.CDS.70.
- H2O + Guanosine <-> D-Ribose + Guanine in the cytosol_0. Guanosine ribohydrolase (EC 3.2.2.1, 3.2.2.8), encoded by Limosilactobacillus_vaginalis_MAG_01__testmultiplegenomes.RAST.CDS.70.
- PRPP + Guanine -> PPi + H+ + GMP in the cytosol_0. GMP diphosphate 5 phospho alpha D ribosyltransferase (EC 2.4.2.22, 2.4.2.7, 2.4.2.8), encoded by Limosilactobacillus_vaginalis_MAG_01__testmultiplegenomes.RAST.CDS.863 or Limosilactobacillus_vaginalis_MAG_01__testmultiplegenomes.RAST.CDS.34.
- NADPH + 2 H+ + GMP -> NADP + NH3 + IMP in the cytosol_0. inosine 5 phosphate NADP plus oxidoreductase aminating (EC 1.6.6.8, 1.7.1.7), encoded by Limosilactobacillus_vaginalis_MAG_01__testmultiplegenomes.RAST.CDS.382.
- H2O + NAD + IMP <-> NADH + H+ + XMP in the cytosol_0. IMP:NAD+ oxidoreductase (EC 1.1.1.205), encoded by Limosilactobacillus_vaginalis_MAG_01__testmultiplegenomes.RAST.CDS.396.
- H2O + ATP + L-Glutamine + XMP -> PPi + AMP + L-Glutamate + 3 H+ + GMP in the cytosol_0. Xanthosine-5'-phosphate:L-glutamine amido-ligase (AMP-forming) (EC 6.3.5.2), encoded by Limosilactobacillus_vaginalis_MAG_01__testmultiplegenomes.RAST.CDS.137 or Limosilactobacillus_vaginalis_MAG_01__testmultiplegenomes.RAST.CDS.137.
- H2O + GMP -> Phosphate + Guanosine in the cytosol_0. Guanosine 5'-monophosphate phosphohydrolase (EC 3.1.3.5), encoded by Limosilactobacillus_vaginalis_MAG_01__testmultiplegenomes.RAST.CDS.570 or Limosilactobacillus_vaginalis_MAG_01__testmultiplegenomes.RAST.CDS.664 or Limosilactobacillus_vaginalis_MAG_01__testmultiplegenomes.RAST.CDS.662.
- ATP + H+ + GMP <-> ADP + GDP in the cytosol_0. ATP GMP phosphotransferase (EC 2.7.4.8), encoded by Limosilactobacillus_vaginalis_MAG_01__testmultiplegenomes.RAST.CDS.119.
- H2O + XMP -> Phosphate + Xanthosine in the cytosol_0. Xanthosine 5'-phosphate phosphohydrolase (EC 3.1.3.5), encoded by Limosilactobacillus_vaginalis_MAG_01__testmultiplegenomes.RAST.CDS.662 or Limosilactobacillus_vaginalis_MAG_01__testmultiplegenomes.RAST.CDS.664 or Limosilactobacillus_vaginalis_MAG_01__testmultiplegenomes.RAST.CDS.570.
- H2O + H+ + Guanine -> NH3 + XAN in the cytosol_0. Guanine aminohydrolase (EC 3.5.4.3), encoded by Limosilactobacillus_vaginalis_MAG_01__testmultiplegenomes.RAST.CDS.236.
- PRPP + XAN -> PPi + H+ + XMP in the cytosol_0. XMP:pyrophosphate phosphoribosyltransferase (EC 2.4.2.22, 2.4.2.8), encoded by Limosilactobacillus_vaginalis_MAG_01__testmultiplegenomes.RAST.CDS.783.
- H2O + dGMP -> Phosphate + Deoxyguanosine in the cytosol_0. 2'-Deoxyguanosine 5'-monophosphate phosphohydrolase (EC 3.1.3.5), encoded by Limosilactobacillus_vaginalis_MAG_01__testmultiplegenomes.RAST.CDS.662 or Limosilactobacillus_vaginalis_MAG_01__testmultiplegenomes.RAST.CDS.664 or Limosilactobacillus_vaginalis_MAG_01__testmultiplegenomes.RAST.CDS.570.
- ATP + Deoxyguanosine -> ADP + H+ + dGMP in the cytosol_0. ATP:deoxyguanosine 5'-phosphotransferase (EC 2.7.1.113), encoded by Limosilactobacillus_vaginalis_MAG_01__testmultiplegenomes.RAST.CDS.249 and Limosilactobacillus_vaginalis_MAG_01__testmultiplegenomes.RAST.CDS.249.
- ATP + Deoxyadenosine -> ADP + H+ + dAMP in the cytosol_0. ATP:deoxyadenosine 5'-phosphotransferase (EC 2.7.1.76), encoded by Limosilactobacillus_vaginalis_MAG_01__testmultiplegenomes.RAST.CDS.249 and Limosilactobacillus_vaginalis_MAG_01__testmultiplegenomes.RAST.CDS.249.
- H2O + dAMP -> Phosphate + Deoxyadenosine in the cytosol_0. 2'-Deoxyadenosine 5'-monophosphate phosphohydrolase (EC 3.1.3.5), encoded by Limosilactobacillus_vaginalis_MAG_01__testmultiplegenomes.RAST.CDS.662 or Limosilactobacillus_vaginalis_MAG_01__testmultiplegenomes.RAST.CDS.664 or Limosilactobacillus_vaginalis_MAG_01__testmultiplegenomes.RAST.CDS.570.